Transport, periplasmatic in an organism or community that the file does not name
Subsystem of NGO_557 (aimeepotter/Gc_GENRE_2022), a genome-scale metabolic model of an organism or community that the file does not name. It holds 8 reactions and 9 genes.
The model file names no subsystems; reactions are grouped by the subsystem or pathway that their identifiers have in BiGG, VMH, KEGG or MetaCyc, so a group may be only a fragment of its pathway.

1. CITt2pp
   Citrate [periplasm] + H [periplasm] => Citrate [cytosol] + H [cytosol]
   Genes: NGO0110

2. Cuabcpp
   ATP [cytosol] + Cu2 [periplasm] + H2O [cytosol] => ADP [cytosol] + Cu2 [cytosol] + H [cytosol] + Phosphate [cytosol]
   Genes: NGO07395 and NGO1399 and Orphan

3. FORtpp
   Formate [periplasm] + Oxalate [cytosol] <=> Formate [cytosol] + Oxalate [periplasm]
   Genes: NGO0656

4. GLUt2pp
   L-Glutamate [periplasm] + Sodium [periplasm] => L-Glutamate [cytosol] + Sodium [cytosol]
   Genes: NGO1890 or NGO0377 or NGO1957

5. HISt2pp
   L-Histidine [periplasm] + Sodium [periplasm] => L-Histidine [cytosol] + Sodium [cytosol]
   Genes: NGO1957

6. MALTtex
   Maltose [extracellular] <=> Maltose [periplasm]
   Genes: NGO1812

7. METt2pp
   L-Methionine [periplasm] + Sodium [periplasm] => L-Methionine [cytosol] + Sodium [cytosol]
   Genes: NGO1957

8. PHEt2pp
   Sodium [periplasm] + L-Phenylalanine [periplasm] => Sodium [cytosol] + L-Phenylalanine [cytosol]
   Genes: NGO1957